partial TCA cycle (obligate autotrophs) in an organism or community that the file does not name
Subsystem of output_orthofinder_from_UTI89 (PaulineGHG/aucomana), a genome-scale metabolic model of an organism or community that the file does not name. It holds 8 reactions and 19 genes.

- (S)-malate <-> H2O + fumarate in the cytosol. fumarate hydratase class II, encoded by (ECIAI1_1663) or (ECIAI1_4352) or (ECIAI1_1662).
- an electron-transfer quinone + succinate <-> an electron-transfer quinol + fumarate in the cytosol. fumarate reductase 13 kDa hydrophobic protein, encoded by (ECIAI1_4390) or (ECIAI1_0697) or (ECIAI1_0109) or (ECIAI1_0695) or (ECIAI1_4388) or (ECIAI1_0696) or (ECIAI1_0698) or (ECIAI1_4389).
- an electron-transfer quinone + (S)-malate <-> an electron-transfer quinol + oxaloacetate in the cytosol. malate dehydrogenase, encoded by ECIAI1_2294.
- acetyl-CoA + H2O + oxaloacetate -> citrate + coenzyme A + H+ in the cytosol. putative citrate synthase, encoded by (ECIAI1_0694) or (ECIAI1_0334).
- citrate <-> cis-aconitate + H2O in the cytosol. aconitate hydratase 2, encoded by (ECIAI1_0741) or (ECIAI1_0116) or (ECIAI1_1299).
- cis-aconitate + H2O <-> D-threo-isocitrate in the cytosol. cis-aconitate hydratase, encoded by (ECIAI1_0741) or (ECIAI1_0116) or (ECIAI1_1299).
- D-threo-isocitrate + NADP+ <-> 2-oxoglutarate + CO2 + NADPH in the cytosol. NADP Isocitrate dehydrogenase, encoded by ECIAI1_1174.
- phosphoenolpyruvate + hydrogencarbonate -> phosphate + oxaloacetate in the cytosol. phosphoenolpyruvate carboxylase subunit, encoded by ECIAI1_4164.

Genes: ECIAI1_0741, ECIAI1_0116, ECIAI1_1299, ECIAI1_0694, ECIAI1_0334, ECIAI1_1663, ECIAI1_4352, ECIAI1_1662, ECIAI1_1174, ECIAI1_2294, ECIAI1_4164, ECIAI1_4390, ECIAI1_0697, ECIAI1_0109, ECIAI1_0695, ECIAI1_4388, ECIAI1_0696, ECIAI1_0698, ECIAI1_4389